Fatty Acid Metabolism in an organism or community that the file does not name
Subsystem of GCF_000016525.1-checkpoint (canc1993/cheshire-gapfilling), a genome-scale metabolic model of an organism or community that the file does not name. It holds 9 reactions and 1 gene.
The model file names no subsystems; reactions are grouped by the subsystem or pathway that their identifiers have in BiGG, VMH, KEGG or MetaCyc, so a group may be only a fragment of its pathway.

1. Fatty acid oxidation (octadecanoate) (FAO3)
   ATP + 9 CoA + 8 FAD + 8 H2O + 8 NAD+ + Octadecanoate (n-C18:0) → 9 Acetyl-CoA + AMP + 8 FADH2 + 8 H+ + 8 NADH + Diphosphate  (cytosol)

2. Fatty acid synthase  n C80   lumped reaction (FAS80_L), EC 2.3.1.85
   Acetyl-CoA + 8 H+ + 3 Malonyl-CoA + 6 NADPH → 3 CO2 + 4 CoA + 2 H2O + 6 NADP+ + Octanoate (n-C8:0)  (cytosol)
   Genes: WP_048058589.1

3. Fatty acid synthase  n C100 (FAS100), EC 2.3.1.85
   3 H+ + Malonyl-CoA + 2 NADPH + Octanoate (n-C8:0) → CO2 + CoA + Decanoate (n-C10:0) + H2O + 2 NADP+  (cytosol)
   Genes: WP_048058589.1

4. Fatty acid synthase  n C120 (FAS120), EC 2.3.1.85
   Decanoate (n-C10:0) + 3 H+ + Malonyl-CoA + 2 NADPH → CO2 + CoA + Dodecanoate (n-C12:0) + H2O + 2 NADP+  (cytosol)
   Genes: WP_048058589.1

5. Fatty acid synthase  n C140 (FAS140), EC 2.3.1.85
   Dodecanoate (n-C12:0) + 3 H+ + Malonyl-CoA + 2 NADPH → CO2 + CoA + H2O + 2 NADP+ + Tetradecanoate (n-C14:0)  (cytosol)
   Genes: WP_048058589.1

6. Fatty acid synthase  n C160 (FAS160), EC 2.3.1.85
   3 H+ + Malonyl-CoA + 2 NADPH + Tetradecanoate (n-C14:0) → CO2 + CoA + H2O + Hexadecanoate (n-C16:0) + 2 NADP+  (cytosol)
   Genes: WP_048058589.1

7. Fatty acid synthase  n C180 (FAS180), EC 2.3.1.85
   3 H+ + Hexadecanoate (n-C16:0) + Malonyl-CoA + 2 NADPH → CO2 + CoA + H2O + 2 NADP+ + Octadecanoate (n-C18:0)  (cytosol)
   Genes: WP_048058589.1

8. Fatty acid synthase  n C181 (FAS181)
   4 H+ + Hexadecanoate (n-C16:0) + Malonyl-CoA + 3 NADPH + O2 → CO2 + CoA + 3 H2O + 3 NADP+ + Octadecenoate (n-C18:1)  (cytosol)
   Genes: WP_048058589.1

9. Fatty acid synthase  n C161 (FAS161)
   4 H+ + Malonyl-CoA + 3 NADPH + O2 + Tetradecanoate (n-C14:0) → CO2 + CoA + 3 H2O + Hexadecenoate (n-C16:1) + 3 NADP+  (cytosol)
   Genes: WP_048058589.1